Lactobacillus rossiae DSM 15814 (Tjmoutinho/Lactobacillus): beta-Alanine metabolism
Organism: Furfurilactobacillus rossiae DSM 15814
3 reactions and 3 genes.
The model file names no subsystems; reactions are grouped by the subsystem or pathway that their identifiers have in BiGG, VMH, KEGG or MetaCyc, so a group may be only a fragment of its pathway.

reaction | equation | compartment | EC | gene rule | PMID
N-Acetyl-beta-alanine amidohydrolase | H2O + N-Acetyl-beta-alanine <-> Acetate + beta-Alanine | cytosol | 3.5.1.21 | 1114972_._6_._peg_._1978 | -
3-aminopropanal:NAD+ oxidoreductase | NADH + 2 H+ + beta-Alanine <-> H2O + NAD + 3-Aminopropanal | cytosol | 1.2.1.-, 1.2.1.19, 1.2.1.3 | 1114972_._6_._peg_._2763 | -
L-aspartate 1-carboxy-lyase (beta-alanine-forming) | L-Aspartate + H+ -> CO2 + beta-Alanine | cytosol | 4.1.1.11, 4.1.1.15 | 1114972_._6_._peg_._2080 | -